Duganella_sp_CF402_proteins_newids (pranjan77/syncom_tests): Fatty Acid Metabolism
Organism: Duganella sp. CF402
19 reactions.
The model file names no subsystems; reactions are grouped by the subsystem or pathway that their identifiers have in BiGG, VMH, KEGG or MetaCyc, so a group may be only a fragment of its pathway.

- CoA + FAD + NAD+ + Octacosanoyl-CoA + 2 H+ -> Acetyl-CoA + FADH2 + Hexsanoyl-CoA + NADH in the cytosol. FAD_1, no gene assigned.
- CoA + FAD + Hexsanoyl-CoA + NAD+ + 2 H+ -> Acetyl-CoA + FADH2 + NADH + Tetsanoyl-CoA in the cytosol. FAD_2, no gene assigned.
- CoA + FAD + NAD+ + Tetsanoyl-CoA + 2 H+ -> Acetyl-CoA + Docosanoyl-CoA + FADH2 + NADH in the cytosol. FAD_3, no gene assigned.
- CoA + Docosanoyl-CoA + FAD + NAD+ + 2 H+ -> Acetyl-CoA + 1-eicosanoyl-CoA + FADH2 + NADH in the cytosol. FAD_4, no gene assigned.
- CoA + 1-eicosanoyl-CoA + FAD + NAD+ + 2 H+ -> Acetyl-CoA + FADH2 + NADH + Octadecanoyl-CoA in the cytosol. FAD_5, no gene assigned.
- CoA + FAD + NAD+ + Octadecanoyl-CoA + 2 H+ -> Acetyl-CoA + FADH2 + Hexadecanoyl-CoA + NADH in the cytosol. FAD_6, no gene assigned.
- CoA + FAD + Hexadecanoyl-CoA + NAD+ + 2 H+ -> Acetyl-CoA + FADH2 + NADH + Tetradecanoyl-CoA (n-C14:0CoA) in the cytosol. FAD_7, no gene assigned.
- H2O + Triacylglycerol hexadecanoate -> 1,2-Diacyl-sn-glycerol (dihexadecanoyl, n-C16:0) + H+ + Hexadecanoate (n-C16:0) in the extracellular space. Triacylglycerol lipase  extracellular hexadecanoate, no gene assigned.
- 1,2-Diacyl-sn-glycerol (dihexadecanoyl, n-C16:0) + H2O -> 1 Acyl sn glycerol hexadecanoate + H+ + Hexadecanoate (n-C16:0) in the extracellular space. Diacyl sn glycerol lipase  extracellular hexadecanoate, no gene assigned.
- 1 Acyl sn glycerol hexadecanoate + H2O -> Glycerol + H+ + Hexadecanoate (n-C16:0) in the extracellular space. Acylglycerol lipase  extracellular hexadecanoate, no gene assigned.
- H2O + Triacylglycerol octadecanoate -> 1,2-Diacyl-sn-glycerol (dioctadecanoyl, n-C18:0) + H+ + Octadecanoate (n-C18:0) in the extracellular space. Triacylglycerol lipase  extracellular octadecanoate, no gene assigned.
- 1,2-Diacyl-sn-glycerol (dioctadecanoyl, n-C18:0) + H2O -> 1 Acyl sn glycerol octadecanoate + H+ + Octadecanoate (n-C18:0) in the extracellular space. Diacyl sn glycerol lipase  extracellular octadecanoate, no gene assigned.
- 1 Acyl sn glycerol octadecanoate + H2O -> Glycerol + H+ + Octadecanoate (n-C18:0) in the extracellular space. Acylglycerol lipase  extracellular octadecanoate, no gene assigned.
- H2O + Triacylglycerol nC181d9 -> 1 2 Diacyl sn glycerol nC181d9 + H+ + Octadecenoate (n-C18:1) in the extracellular space. Triacylglycerol lipase  extracellular nC181d9, no gene assigned.
- 1 2 Diacyl sn glycerol nC181d9 + H2O -> 1 Acyl sn glycerol nC181d9 + H+ + Octadecenoate (n-C18:1) in the extracellular space. Diacyl sn glycerol lipase  extracellular nC181d9, no gene assigned.
- 1 Acyl sn glycerol nC181d9 + H2O -> Glycerol + H+ + Octadecenoate (n-C18:1) in the extracellular space. Acylglycerol lipase  extracellular nC181d9, no gene assigned.
- H2O + Triacylglycerol nC182d9d12 -> 1 2 Diacyl sn glycerol nC182d9d12 + H+ + Linoleic acid (all cis C18:2) n-6 in the extracellular space. Triacylglycerol lipase  extracellular nC181d9d12, no gene assigned.
- 1 2 Diacyl sn glycerol nC182d9d12 + H2O -> 1 Acyl sn glycerol nC182d9d12 + H+ + Linoleic acid (all cis C18:2) n-6 in the extracellular space. Diacyl sn glycerol lipase  extracellular nC181d9d12, no gene assigned.
- 1 Acyl sn glycerol nC182d9d12 + H2O -> Glycerol + H+ + Linoleic acid (all cis C18:2) n-6 in the extracellular space. Acylglycerol lipase  extracellular nC181d9d12, no gene assigned.